I48 (AGStecher/OMM12-Resource): TCA cycle III (animals)
Organism: Bacteroides caecimuris
19 reactions and 7 genes.

- NAD + L-Malate <=> H+ + NADH + Oxaloacetate in the cytosol. (S)-malate:NAD+ oxidoreductase (EC 1.1.1.37), encoded by QQR18747_1. KEGG R00342; MetaNetX MNXR101439.
- H2O + Acetyl-CoA + Oxaloacetate => H+ + CoA + Citrate in the cytosol. acetyl-CoA:oxaloacetate C-acetyltransferase (thioester-hydrolysing) (EC 2.3.3.3, 2.3.3.16, 2.3.3.1, 4.1.3.7), encoded by QQR16643_1. KEGG R00351; MetaNetX MNXR96920.
- Citrate <=> Isocitrate in the cytosol. citrate hydroxymutase (EC 4.2.1.3, 4.2.1.4), encoded by QQR16641_1. KEGG R01324; MetaNetX MNXR95384.
- NAD + Isocitrate => CO2 + NADH + 2-Oxoglutarate in the cytosol. Isocitrate:NAD+ oxidoreductase (decarboxylating) (EC 1.1.1.87, 1.1.1.286), no gene assigned. KEGG R00709; MetaNetX MNXR100782.
- Isocitrate <=> H2O + cis-Aconitate in the cytosol. isocitrate hydro-lyase (cis-aconitate-forming) (EC 4.2.1.3, 4.2.1.4), encoded by QQR16641_1. KEGG R01900; MetaNetX MNXR95387.
- Citrate <=> H2O + cis-Aconitate in the cytosol. citrate hydro-lyase (cis-aconitate-forming) (EC 4.2.1.3, 4.2.1.4), encoded by QQR16641_1. KEGG R01325; MetaNetX MNXR95386.
- D-threo-Isocitric acid <=> H2O + cis-Aconitate in the cytosol. isocitrate hydro-lyase (cis-aconitate-forming) (EC 4.2.1.3, 4.2.1.4), encoded by QQR16641_1.
- D-erythro-Isocitric acid <=> H2O + cis-Aconitate in the cytosol. isocitrate hydro-lyase (cis-aconitate-forming) (EC 4.2.1.3, 4.2.1.4), encoded by QQR16641_1.
- Citrate <=> D-threo-Isocitric acid in the cytosol. citrate hydroxymutase (EC 4.2.1.3, 4.2.1.4), encoded by QQR16641_1.
- Citrate <=> D-erythro-Isocitric acid in the cytosol. citrate hydroxymutase (EC 4.2.1.3, 4.2.1.4), encoded by QQR16641_1.
- L-Malate <=> H2O + Fumarate in the cytosol. (S)-malate hydro-lyase (fumarate-forming) (EC 4.2.1.2), encoded by QQR16498_1. KEGG R01082; MetaNetX MNXR99705.
- Fumarate + Menaquinol 8 => Succinate + Menaquinone 8 in the cytosol. fumarate reductase (EC 1.3.5.1), encoded by (QQR15814_1 or QQR15897_1) and QQR15896_1.
- ATP + CoA + Succinate <=> ADP + Phosphate + Succinyl-CoA in the cytosol. Succinate:CoA ligase (ADP-forming) (EC 6.2.1.5), no gene assigned. KEGG R00405; MetaNetX MNXR104635.
- Succinate + Ubiquinone-8 => Fumarate + Ubiquinol-8 in the cytosol. fumarate reductase complex (i.e. FRD, involved in anaerobic respiration, repressed in aerobic respiration) (EC 1.3.5.1), encoded by QQR15814_1 or QQR15897_1.
- Fumarate + 2-Demethylmenaquinol 8 => Succinate + 2-Demethylmenaquinone 8 in the cytosol. fumarate reductase (EC 1.3.5.1), encoded by (QQR15814_1 or QQR15897_1) and QQR15896_1.
- Succinate + Ubiquinone-6 => Fumarate + Ubiquinol-6 in the cytosol. Succinic dehydrogenase (EC 1.3.5.1), encoded by QQR15814_1 or QQR15897_1.
- Fumarate [cytosol] + mql7 [extracellular space] <=> Succinate [cytosol] + Menaquinone 7 [extracellular space]. succinate dehydrogenase (menaquinol 7:0 proton) (EC 1.3.5.1), encoded by (QQR15814_1 or QQR15897_1) and QQR15896_1.
- Fumarate [cytosol] + methymenaquinol 7 [extracellular space] => Succinate [cytosol] + methylmenaquinone 7 [extracellular space]. succinate dehydrogenase (methylmenaquinol 7: 0proton) (EC 1.3.5.1), encoded by (QQR15814_1 or QQR15897_1) and QQR15896_1.
- H+ + ATP + CoA + Itaconate <=> ADP + Phosphate + Itaconyl-CoA in the cytosol. Itaconate:CoA ligase (ADP-forming) (EC 6.2.1.5), no gene assigned. KEGG R02404; MetaNetX MNXR100884.

Genes: QQR18747_1, QQR16643_1, QQR16498_1, QQR16641_1, QQR15814_1, QQR15897_1, QQR15896_1